Casini2022 - Methanothermobacter thermautotrophicus Z-245 (zoey-rw/soil_microbe_GEMs): Purine Biosynthesis
Organism: Methanothermobacter thermautotrophicus
28 reactions and 21 genes.

1. Phosphopentomutase (PPM), EC 5.4.2.7
   Alpha-D-Ribose 1-phosphate <=> Alpha-D-Ribose 5-phosphate  (cytosol)
   Genes: glmM [ISG36_07640] or glmM [ISG36_07670]

2. NudF: ADPribose diphosphatase (ADPRDP), EC 3.6.1.13
   ADP-D-ribose, Adenosine diphosphate ribose + H2O <=> AMP + 2 Intracellular proton, H+_c + Alpha-D-Ribose 5-phosphate  (cytosol)
   Genes: ISG36_RS06435 [ISG36_06365]

3. PurF: Glutamine phosphoribosyldiphosphate amidotransferase, Amidophosphoribosyltransferase (GLUPRT), EC 2.4.2.14
   L-Glutamine + H2O + 5-Phospho-alpha-D-ribose 1-diphosphate <=> L-Glutamate + Diphosphate + 5-Phospho-beta-D-ribosylamine + Intracellular proton, H+_c  (cytosol)
   Genes: purF [ISG36_03055]

4. PurE: Phosphoribosylaminoimidazole carboxylase (mutase rxn) (AIRC3), EC 5.4.99.18
   5-phosphoribosyl-5-carboxyaminoimidazole, N5-carboxyaminoimidazole ribonucleotide + Intracellular proton, H+_c => 5-amino-1-(5-phospho-D-ribosyl)imidazole-4-carboxylate  (cytosol)
   Genes: purE [ISG36_06740]

5. PurC: Phosphoribosylaminoimidazolesuccinocarboxamide synthase (PRASCSi), EC 6.3.2.6
   5-amino-1-(5-phospho-D-ribosyl)imidazole-4-carboxylate + L-Aspartate + ATP => SAICAR, (S)-2-[5-Amino-1-(5-phospho-D-ribosyl)imidazole-4-carboxamido]succinate + ADP + 2 Intracellular proton, H+_c + Phosphate  (cytosol)
   Genes: purC [ISG36_00830]

6. PurB: Adenylosuccinate lyase (ADSL2r), EC 4.3.2.2
   SAICAR, (S)-2-[5-Amino-1-(5-phospho-D-ribosyl)imidazole-4-carboxamido]succinate <=> Aicar, 5-Amino-1-(5-Phospho-D-ribosyl)imidazole-4-carboxamide + Fumarate, Fumaric acid  (cytosol)
   Genes: purB [ISG36_07425]

7. PurP: 5-formaminoimidazole-4-carboxamide-1-beta-D-ribofuranosyl 5'-monophosphate synthetase (AICART2), EC 6.3.4.23
   Aicar, 5-Amino-1-(5-Phospho-D-ribosyl)imidazole-4-carboxamide + ATP + formate => ADP + 5-formamido-1-(5-phospho-D-ribosyl)-imidazole-4-carboxamide + Phosphate  (cytosol)
   Genes: ISG36_RS05885 [ISG36_05815]

8. PurO: IMP cyclohydrolase (IMPC), EC 3.5.4.10
   5-formamido-1-(5-phospho-D-ribosyl)-imidazole-4-carboxamide => H2O + 5'-IMP, ribosylhypoxanthine monophosphate, inosinate, inosine monophosphate  (cytosol)
   Genes: purO [ISG36_04885]

9. SurE: 5'-nucleotidase (IMP) (NTD11), EC 3.1.3.5
   H2O + 5'-IMP, ribosylhypoxanthine monophosphate, inosinate, inosine monophosphate <=> Inosine, hypoxanthine-ribose + Phosphate  (cytosol)
   Genes: surE [ISG36_06935]

10. Insosine kinase (INSK), EC 2.7.1.73
   ATP + Inosine, hypoxanthine-ribose => ADP + Intracellular proton, H+_c + 5'-IMP, ribosylhypoxanthine monophosphate, inosinate, inosine monophosphate  (cytosol)
   Genes: ISG36_RS07545 [ISG36_07460]

11. XTP pyrophosphohydrolase (XTPASE), EC 3.6.1.66
   XTP, Xanthosine 5'-triphosphate + H2O <=> Diphosphate + 2 Intracellular proton, H+_c + XMP, Xanthosine 5'-phosphate  (cytosol)
   Genes: ISG36_RS06955 [ISG36_06885]

12. 2'-Deoxyinosine-5'-triphosphate pyrophosphohydrolase (NTPP10), EC 3.6.1.66
   dITP, 2'-Deoxyinosine-5'-triphosphate, 2'-Deoxyinosine 5'-triphosphate + H2O <=> 2'-Deoxyinosine 5'-phosphate, dIMP + Diphosphate + 2 Intracellular proton, H+_c  (cytosol)
   Genes: ISG36_RS06955 [ISG36_06885]

13. Inosine 5'-triphosphate pyrophosphohydrolase (ITPASE2), EC 3.6.1.66
   H2O + ITP, Inosine 5'-triphosphate, Inosine triphosphate, Inosine tripolyphosphate <=> Diphosphate + 2 Intracellular proton, H+_c + 5'-IMP, ribosylhypoxanthine monophosphate, inosinate, inosine monophosphate  (cytosol)
   Genes: ISG36_RS06955 [ISG36_06885]

14. Anaerobic ribonucleoside-triphosphate reductase (dadp) (ARTRADP), EC 1.1.98.6
   formate + ATP + Intracellular proton, H+_c => CO2 + dATP, 2'-Deoxyadenosine 5'-triphosphate, Deoxyadenosine 5'-triphosphate, Deoxyadenosine triphosphate + H2O  (cytosol)
   Genes: nrdD [ISG36_07435]

15. Pde1A: 3',5'-cyclic-nucleotide phosphodiesterase (PDE1), EC 3.1.4.17
   3',5'-Cyclic AMP, Cyclic adenylic acid, Cyclic AMP + H2O <=> AMP + Intracellular proton, H+_c  (cytosol)
   Genes: ISG36_RS06135 [ISG36_06065]

16. PurD: Phosphoribosylamine---glycine ligase (PPRGL), EC 6.3.4.13
   ATP + Glycine + 5-Phospho-beta-D-ribosylamine => ADP + N1-(5-Phospho-D-ribosyl)glycinamide, Glycineamideribotide + Intracellular proton, H+_c + Phosphate  (cytosol)
   Genes: purD [ISG36_06985]

17. Phosphoribosylglycinamide formyltransferase, GAR transformylase-T (GART), EC 6.3.1.21
   ATP + formate + N1-(5-Phospho-D-ribosyl)glycinamide, Glycineamideribotide => ADP + N2-Formyl-N1-(5-phospho-D-ribosyl)glycinamide + Intracellular proton, H+_c + Phosphate  (cytosol)

18. PurSLQ: Phosphoribosylformylglycinamidine synthase, (sum) (PRFGS), EC 6.3.5.3
   ATP + N2-Formyl-N1-(5-phospho-D-ribosyl)glycinamide + L-Glutamine + H2O => ADP + 2-(Formamido)-N1-(5-phospho-D-ribosyl)acetamidine + L-Glutamate + Intracellular proton, H+_c + Phosphate  (cytosol)
   Genes: purQ [ISG36_00820] and purS [ISG36_00825] and purL [ISG36_06650]

19. PurM: Phosphoribosylaminoimidazole synthase (PRAIS), EC 6.3.3.1
   ATP + 2-(Formamido)-N1-(5-phospho-D-ribosyl)acetamidine => ADP + 5-amino-1-(5-phospho-D-ribosyl)imidazole + Intracellular proton, H+_c + Phosphate  (cytosol)
   Genes: purM [ISG36_05830]

20. PurE: Phosphoribosylaminoimidazole carboxylase (synthase rxn) (AIRC2), EC 6.3.4.18
   5-amino-1-(5-phospho-D-ribosyl)imidazole + ATP + Bicarbonate => 5-phosphoribosyl-5-carboxyaminoimidazole, N5-carboxyaminoimidazole ribonucleotide + ADP + 2 Intracellular proton, H+_c + Phosphate  (cytosol)
   Genes: purE [ISG36_06740]

21. Ribonucleoside-diphosphate reductase (GDP) (RNDR2), EC 1.17.4.1
   Guanosine 5'-diphosphate + Reduced thioredoxin <=> dGDP, 2'-Deoxyguanosine 5'-diphosphate + H2O + Oxidized thioredoxin  (cytosol)
   Genes: ISG36_RS03150 [ISG36_03085]

22. Ndk: ATP:dGDP phosphotransferase (NDPK5), EC 2.7.4.6
   ATP + dGDP, 2'-Deoxyguanosine 5'-diphosphate => ADP + dGTP, 2'-Deoxyguanosine 5'-triphosphate, Deoxyguanosine 5'-triphosphate, Deoxyguanosine triphosphate  (cytosol)
   Genes: ndk [ISG36_01245]

23. Ribonucleoside-diphosphate reductase (ADP) (RNDR1), EC 1.17.4.1
   ADP + Reduced thioredoxin <=> dADP, 2'-Deoxyadenosine 5'-diphosphate + H2O + Oxidized thioredoxin  (cytosol)
   Genes: ISG36_RS03150 [ISG36_03085]

24. Ndk: ATP:dADP phosphotransferase (NDPK8), EC 2.7.4.6
   ATP + dADP, 2'-Deoxyadenosine 5'-diphosphate => ADP + dATP, 2'-Deoxyadenosine 5'-triphosphate, Deoxyadenosine 5'-triphosphate, Deoxyadenosine triphosphate  (cytosol)
   Genes: ndk [ISG36_01245]

25. Adenylate cyclase (ADNCYC), EC 4.6.1.1
   ATP => 3',5'-Cyclic AMP, Cyclic adenylic acid, Cyclic AMP + Diphosphate + Intracellular proton, H+_c  (cytosol)
   Genes: cyaB [ISG36_07865]

26. Ndk: Nucleoside diphosphate kinase ATPIDP (NDPK9), EC 2.7.4.6
   ATP + IDP, inosine diphosphate => ADP + ITP, Inosine 5'-triphosphate, Inosine triphosphate, Inosine tripolyphosphate  (cytosol)
   Genes: ndk [ISG36_01245]

27. Ndk: Nucleoside diphosphate kinase ATP_dIDP (NDPK10), EC 2.7.4.6
   ATP + DIDP, deoxyinosine diphosphate => ADP + dITP, 2'-Deoxyinosine-5'-triphosphate, 2'-Deoxyinosine 5'-triphosphate  (cytosol)
   Genes: ndk [ISG36_01245]

28. 5'-nucleotidase (dAMP) (NTD6), EC 3.1.3.5
   dAMP, 2'-Deoxyadenosine 5'-phosphate, Deoxyadenylic acid, + H2O <=> Deoxyadenosine, 2'-Deoxyadenosine + Phosphate  (cytosol)
   Genes: surE [ISG36_06935]

Genes: glmM, purF, purD, purQ, purS, purL, purM, purE, purC, purB, ISG36_RS05885, purO, surE, ISG36_RS07545, ISG36_RS06955, ndk, ISG36_RS03150, nrdD, cyaB, ISG36_RS06135, ISG36_RS06435